394935.39 (emmamglass/ProbioticsAndWomensHealth), a genome-scale metabolic model of Chromobacterium haemolyticum: subsystems with one or two reactions
The model file names no subsystems; reactions are grouped by the subsystem or pathway that their identifiers have in BiGG, VMH, KEGG or MetaCyc, so a group may be only a fragment of its pathway.
Gene identifiers with a prefix, such as chae:CH06BL_23370, appear to be sequence matches in KEGG and can belong to other species.

Biosynthesis of unsaturated fatty acids
- 3-Oxostearoyl-CoA + NADPH + H+ <=> 3-Hydroxystearoyl-CoA + NADP in the cytosol. rxn07573 (EC 1.1.1.-), encoded by chae:CH06BL_23370 or chae:CH06BL_39510 or pvc:G3341_09035 or msa:Mycsm_05052 or crz:D1345_05120 or chae:CH06BL_18290 or chae:CH06BL_35360 or paut:Pdca_26420 or lys:LBYS11_11655 or fll:EI427_03530 or lal:AT746_12875 or dwd:DSCW_59070 or nre:BES08_08770 or crz:D1345_16455 or chae:CH06BL_06050 or sus:Acid_1849.

superpathway of seleno-compound metabolism
- Selenide + O-Acetyl-L-serine <=> Selenocysteine + Acetate in the cytosol. O3-Acetyl-L-serine acetate-lyase (adding hydrogen sulfide) (EC 2.5.1.47), encoded by chae:CH06BL_08670 or chae:CH06BL_04990 or pfla:Pflav_073950 or salo:EF888_15515.

Arachidonic acid metabolism
- 2 GSH + 15(S)-HPETE => Oxidized glutathione + 15(S)-HETE + H2O in the cytosol. Glutathione: 15-HPETE oxidoreductase (EC 1.11.1.9), encoded by chae:CH06BL_34400 or crz:D1345_17565 or crz:D1345_18850.
- 5(S)-HPETE + 2 GSH => 5-HETE + H2O + Oxidized glutathione in the cytosol. Glutathione: 5-HPETE oxidoreductase (EC 1.11.1.9), encoded by chae:CH06BL_34400 or crz:D1345_17565 or crz:D1345_18850.

Lysine degradation
- L-Lysine + NADPH + O2 => N6-Hydroxy-L-lysine + H2O + NADP in the cytosol. L-lysine 6-monooxygenase (NADPH) (EC 1.14.13.59), encoded by stsi:A4E84_35470 or chae:CH06BL_00120 or crz:D1345_06150.
- 5-Oxopentanoate + H2O + NAD <=> Glutarate + NADH + 2 H+ in the cytosol. glutarate-semialdehyde:NAD+ oxidoreductase (EC 1.2.1.20), encoded by mev:Metev_2231 or chae:CH06BL_05600.

enterobacterial common antigen biosynthesis
- UDP-N-acetylglucosamine + Undecaprenylphosphate <=> Undecaprenyl diphospho N-acetyl-glucosamine + UMP in the cytosol. Udp-N-Acetyl-D-Glucosamine:Undecaprenyl-Phosphate N-Acetyl-D-Glucosamine Phosphotransferase (EC 2.7.8.33), encoded by gur:Gura_3046 or chae:CH06BL_39430 or dti:Desti_2538.

cyanate degradation
- H+ + H2CO3 <=> H2O + CO2 in the cytosol. Carbonic acid hydro-lyase (EC 4.2.1.1), encoded by shi:Shel_09780 or crz:D1345_02890 or azq:G3580_04450 or chae:CH06BL_07800 or crz:D1345_21445 or chae:CH06BL_04380 or alg:AQULUS_11450.

superpathway of cytosolic glycolysis (plants), pyruvate dehydrogenase and TCA cycle
- NAD + CoA + 2-Oxoglutarate <=> NADH + CO2 + Succinyl-CoA in the cytosol. 2-Oxoglutarate dehydrogenase complex (EC 1.2.1.M9, 1.2.4.2, 1.8.1.4), encoded by crz:D1345_03815 or chae:CH06BL_17060 or crz:D1345_21400 or chae:CH06BL_07360 or crz:D1345_03830.

dTDP-3-acetamido-alpha-D-fucose biosynthesis
- dTDP-3-amino-3,6-dideoxy-alpha-D-galactopyranose + Acetyl-CoA => dTDP-3-N-acetyl-alpha-D-fucosamine + CoA + H+ in the cytosol. acetyl-CoA:dTDP-3-amino-3,6-dideoxy-alpha-D-galactopyranose 3-N-acetyltransferase (EC 2.3.1.197), encoded by ag:AAS55721.

Caprolactam degradation
- 2-Oxepanone + H2O => 6-Hydroxyhexanoate + H+ in the cytosol. epsilon-Caprolactone lactonohydrolase (EC 3.1.1.-, 3.1.1.17), encoded by chae:CH06BL_33590 or kphy:AOZ06_24390 or palg:HFP57_06675 or mgk:FSB76_22210 or lmoi:VV02_08280 or actw:F7P10_02330 or lmoi:VV02_16325.
- N-Cyclohexylformamide + H+ <=> Cyclohexyl isocyanide + H2O in the cytosol. N-cyclohexylformamide hydro-lyase (EC 4.2.1.103), encoded by tgr:Tgr7_1680 or sgi:SGRAN_1015 or ecog:FIV45_01405.

Retinol metabolism
- Retinol + NAD <=> Retinal + NADH + H+ in the cytosol. Retinol Dehydrogenase (EC 1.1.1.1, 1.1.1.105), encoded by crz:D1345_20275 or brj:BKD03_04420 or reh:H16_B1699.

Biosynthesis of vancomycin group antibiotics
- Pyridoxamine phosphate + dTDP 1-ester with (6R)-5,6-dihydro-4-hydroxy-6-methyl-5-oxo-2H-pyran <=> Pyridoxal phosphate + dTDP-3-amino-2,3,6-trideoxy-D-threo-hexopyranos-4-ulose in the cytosol. rxn04480, encoded by hhf:E2K99_02740.

Polyketide sugar unit biosynthesis
- dTDP-3-oxo-4,6-dideoxy-D-glucose + L-Glutamate <=> dTDP-3-amino-3,4,6-trideoxy-D-glucose + 2-Oxoglutarate in the cytosol. Dtdp-3-Amino-3,4,6-Trideoxy-D-Glucose:2-Oxoglutarate Aminotransferase (EC 2.6.1.-), encoded by hhf:E2K99_02740 or ahg:AHOG_15460.

Aminoacyl-tRNA biosynthesis
- Glu-tRNA(Gln) + H2O + ATP + L-Glutamine <=> Gln-tRNA(Gln) + ADP + Phosphate + L-Glutamate + H+ in the cytosol. Glu-Trna(Gln):L-Glutamine Amido-Ligase(Adp-Forming) (EC 6.3.5.7), encoded by chae:CH06BL_15740 or chae:CH06BL_02350 or chae:CH06BL_02340 or chae:CH06BL_25630 or chae:CH06BL_13690 or crz:D1345_01205.
- Asn-tRNA(Asn) + ADP + Phosphate + L-Glutamate + 2 H+ <=> Asp-tRNA(Asn) + H2O + ATP + L-Glutamine in the cytosol. Asp-tRNA(Asn):L-glutamine amido-ligase (ADP-forming) (EC 6.3.5.6), encoded by chae:CH06BL_15740 or chae:CH06BL_02350 or chae:CH06BL_02340 or chae:CH06BL_25630 or chae:CH06BL_13690 or crz:D1345_01205.

molybdenum cofactor biosynthesis
- Molybdopterin + ATP <=> 5'-O-{[({[(5aR,8R,9aR)-2-amino-4-oxo-6-sulfanyl-7-sulfido-3,5,5a,8,9a,10-hexahydro-4H-pyrano[3,2-g]pteridin-8-yl]methoxy}phosphinato)oxy]phosphinato}adenosine + PPi in the cytosol. ATP:molybdopterin adenylyltransferase (EC 2.7.7.75), encoded by crz:D1345_14015 or rpne:NCTC8284_03738.
- Molybdate + 5'-O-{[({[(5aR,8R,9aR)-2-amino-4-oxo-6-sulfanyl-7-sulfido-3,5,5a,8,9a,10-hexahydro-4H-pyrano[3,2-g]pteridin-8-yl]methoxy}phosphinato)oxy]phosphinato}adenosine + H+ <=> Mo-molybdopterin + H2O + AMP in the cytosol. Adenylyl-Molybdopterin:Molybdate Molybdate Transferase (Amp-Forming) (EC 2.10.1.1), encoded by malg:MALG_02815 or iva:Isova_2221 or lxl:KDY119_02433 or ssal:SPISAL_00235 or chae:CH06BL_16160 or aai:AARI_04680.

glycerol degradation V
- Phosphoenolpyruvate + Glycerone => Pyruvate + Glycerone-phosphate in the cytosol. Phosphoenolpyruvate:glycerone phosphotransferase (EC 2.7.1.121), encoded by chae:CH06BL_31510 or chae:CH06BL_31520 or cqf:GBG65_15510 or alf:CFBP5473_16445 or smd:Smed_3825.

gallate degradation II
- Gallate + O2 => 2-Pyrone-4,6-dicarboxylate + H2O + H+ in the cytosol. Gallate:oxygen 3,4-oxidoreductase (decyclizing) (EC 1.13.11.3), encoded by crz:D1345_11025 or crz:D1345_11020.

Kdo transfer to lipid IVA III (Chlamydia)
- CMP-KDO + kdo2-lipid iva <=> Kdo3-lipid IVA + CMP + H+ in the cytosol. Cmp-3-Deoxy-D-Manno-Oct-2-Ulosonate:(Kdo)2-Lipid Iva 3-Deoxy-D-Manno-Oct-2-Ulosonate Transferase [(2->8) Glycosidic Bond-Forming] (EC 2.4.99.14), encoded by crz:D1345_22765 or hor:Hore_18890.

trehalose degradation I (low osmolarity)
- H2O + Trehalose 6-phosphate <=> beta-D-Glucose + beta-D-Glucose 6-phosphate in the cytosol. R06113 (EC 3.2.1.122, 3.2.1.93), encoded by chae:CH06BL_08530.

S-methyl-5'-thioadenosine degradation III
- 5-Methylthioadenosine + H2O + H+ <=> 5'-Deoxy-5'-methylthioinosine + NH3 in the cytosol. S-Methyl-5'-Thioadenosine Amidohydrolase (EC 3.5.4.31), encoded by crz:D1345_03720 or chae:CH06BL_25920 or vap:Vapar_6058.
- HYXN + methylthioribose-1-phosphate => Phosphate + 5'-Deoxy-5'-methylthioinosine in the cytosol. S-Methyl-5'-Thioinosine:Phosphate S-Methyl-5-Thio-Alpha-D-Ribosyl-Transferase (EC 2.4.2.44), encoded by crz:D1345_18330.

beta-alanine biosynthesis II
- ATP + CoA + Propionate => PPi + AMP + H+ + Propionyl-CoA in the cytosol. Propionate--Coa Ligase (EC 6.2.1.1, 6.2.1.17), encoded by msv:Mesil_1587 or lok:Loa_02491 or rch:RUM_09930 or crz:D1345_06780.

Butirosin and neomycin biosynthesis
- NAD + FMNH2 <=> NADH + FMN + H+ in the cytosol. FMNH2:NAD+ oxidoreductase (EC 1.5.1.-, 1.5.1.29, 1.5.1.39), encoded by ypac:CEW88_22145 or crz:D1345_15760.
- NADPH + FMN + H+ <=> NADP + FMNH2 in the cytosol. FMN reductase (EC 1.5.1.-, 1.5.1.29, 1.5.1.38), encoded by arh:AHiyo8_35660 or crz:D1345_15760.

Primary bile acid biosynthesis
- (25R)-3alpha,7alpha-Dihydroxy-5beta-cholestanoyl-CoA <=> (25S)-3alpha,7alpha-Dihydroxy-5beta-cholestanoyl-CoA in the cytosol. 3alpha,7alpha-dihydroxy-5beta-cholestanoyl-CoA 25-epimerase (EC 5.1.99.4), encoded by rmr:Rmar_2199.
- (25R)-3alpha,7alpha,12alpha-Trihydroxy-5beta-cholestan-26-oyl-CoA <=> (25S)-3alpha,7alpha,12alpha-Trihydroxy-5beta-cholestan-26-oyl-CoA in the cytosol. 3alpha,7alpha,12alpha-trihydroxy-5beta-cholestan-26-oyl-CoA25-epimerase (EC 5.1.99.4), encoded by rmr:Rmar_2199.

pyruvate fermentation to acetate and lactate I
- NAD + CoA + Pyruvate <=> NADH + CO2 + Acetyl-CoA in the cytosol. Pyruvate Dehydrogenase (EC 1.2.1.-, 1.2.1.M10, 1.2.4.1), encoded by chae:CH06BL_17060 or crz:D1345_21410 or crz:D1345_21400 or dor:Desor_4331 or chae:CH06BL_44370 or crz:D1345_03830.

citrate lyase activation
- ATP + Dephospho-CoA <=> 2'-(5''-triphosphoribosyl)-3'-dephospho-CoA + Adenine in the cytosol. Atp:3'-Dephospho-Coa 5-Triphosphoribosyltransferase (EC 2.4.2.52, 2.7.8.25), encoded by auh:AWM75_07060.

N-Glycan biosynthesis
- Dolichyl phosphate + H+ + GDP-mannose <=> Dolichyl phosphate D-mannose + GDP in the cytosol. GDPmannose:dolichyl-phosphate O-beta-D-mannosyltransferase (EC 2.4.1.83), encoded by mich:FJK98_17870.

Biosynthesis of ansamycins
- Aminofructose 6-phosphate + ribose-5-phosphate <=> Iminoerythrose 4-phosphate + Sedoheptulose7-phosphate in the cytosol. 1-deoxy-1-imino-D-erythrose 4-phosphate synthase (EC 2.2.1.1), encoded by chae:CH06BL_39500 or apv:Apar_0129 or chae:CH06BL_39490 or chae:CH06BL_46370.
- Isobutyryl-CoA + N-desmethyl-4,5-desepoxy-maytansinol <=> N-demethyl--4,5-desepoxy-ansamitocin P-3 + CoA in the cytosol. R09854, encoded by apre:CNX65_16235.

Carbon fixation in photosynthetic organisms
- D-fructose-6-phosphate + Glyceraldehyde3-phosphate <=> D-Xylulose5-phosphate + D-Erythrose4-phosphate in the cytosol. Transketolase, Putative (EC 2.2.1.1), encoded by chae:CH06BL_39500 or apv:Apar_0129 or chae:CH06BL_39490 or chae:CH06BL_46370.
- Glycerone-phosphate + D-Erythrose4-phosphate <=> Sedoheptulose 1,7-bisphosphate in the cytosol. Sedoheptulose 1,7-Bisphosphate D-Glyceraldehyde-3-Phosphate-Lyase (EC 4.1.2.-, 4.1.2.13), encoded by chae:CH06BL_46320.

staurosporine biosynthesis
- 3'-Demethylstaurosporine + S-Adenosyl-L-methionine <=> Staurosporine + S-Adenosyl-homocysteine + H+ in the cytosol. S-adenosyl-L-methionine:3'-demethylstaurosporine O-methyltransferase (EC 2.1.1.139), encoded by ag:BAC55218.

unsaturated, even numbered fatty acid beta-oxidation
- 3-Hydroxybutanoyl-CoA <=> H2O + Crotonyl-CoA in the cytosol. Atech2 (EC 4.2.1.119, 4.2.1.17, 4.2.1.55), encoded by anx:ACH33_09500 or chae:CH06BL_41430 or chae:CH06BL_20190 or dex:HWD60_13890 or crz:D1345_20090.

ribose phosphorylation
- Ribose <=> beta-D-Ribofuranose in the cytosol. D-Ribose Pyranase (EC 5.-.-.-, 5.4.99.-, 5.4.99.62), encoded by crz:D1345_13020.

lactose degradation II
- 3-Ketolactose + H2O <=> 3-Keto-beta-D-galactose + beta-D-Glucose in the cytosol. 3-Ketolactose Hydrolase (EC 3.2.1.23), encoded by kpnk:BN49_2708.

4-hydroxyphenylacetate degradation
- 4-Hydroxy-2-ketopimelate <=> Pyruvate + 4-Oxobutanoate in the cytosol. 4-Hydroxy-2-Oxo-Heptandioate Succinate Semialdehyde-Lyase (Pyruvate-Forming) (EC 4.1.2.-, 4.1.2.52), encoded by chae:CH06BL_29090.

superpathway of (Kdo)2-lipid A biosynthesis
- D-Ribulose5-phosphate <=> D-Arabinose5-phosphate in the cytosol. D-Arabinose-5-Phosphate Aldose-Ketose-Isomerase (EC 5.3.1.13), encoded by crz:D1345_04340 or cvc:BKX93_12590.

Lipoic acid metabolism
- Apoprotein + Octanoyl-ACP <=> Protein N6-(octanoyl)lysine + H+ + ACP in the cytosol. octanoyl-[acp]:protein N6-octanoyltransferase (EC 2.3.1.181), encoded by pcre:NCTC12858_00622 or chae:CH06BL_32750.

acetyl-CoA fermentation to butanoate II
- 3-Hydroxybutanoyl-CoA + NADP <=> NADPH + H+ + Acetoacetyl-CoA in the cytosol. (S)-3-Hydroxybutanoyl-CoA:NADP+ oxidoreductase (EC 1.1.1.157, 1.1.1.36), encoded by chae:CH06BL_41540 or chae:CH06BL_19720.

polymyxin resistance
- H2O + Undecaprenyl phosphate alpha-L-Ara4FN <=> Undecaprenyl phosphate alpha-L-Ara4N + Formate in the cytosol. 4-Deoxy-4-Formamido-L-Arabinose-Phosphoundecaprenol Amidohydrolase (EC 3.5.1.-), encoded by crz:D1345_20240.

Glycosphingolipid biosynthesis - ganglio series
- GM2 + H2O <=> N-Acetyl-beta-D-galactosamine + GM3 in the cytosol. N-Acetyl-D-galactosaminyl-(N-acetylneuraminyl)-D-galactosyl-D- glucosylceramide N-acetylhexosaminohydrolase (EC 3.2.1.52), encoded by chae:CH06BL_13280 or sor:SOR_1642.

Clavulanic acid biosynthesis
- Clavulanate-9-aldehyde + NADPH + H+ <=> Clavulanate + NADP in the cytosol. clavulanate:NADP+ oxidoreductase, encoded by sclf:BB341_07840.

Dioxin degradation
- NADH + O2 + 2 H+ + SALC => H2O + NAD + CO2 + Catechol in the cytosol. Salicylate Nadh Oxygen Oxidoreductase 1 Hydroxylating Decarboxylating (EC 1.14.13.1), encoded by smac:SMDB11_2671.

iron reduction and absorption
- 2 Fe2+ [extracellular] <=> 2 Fe2+ [cytosol]. RXN-9458.ce, no gene assigned.

L-lysine biosynthesis I
- Pyruvate + L-Aspartate4-semialdehyde => Dihydrodipicolinate + 2 H2O + H+ in the cytosol. L-Aspartate-4-Semialdehyde Hydro-Lyase (Adding Pyruvate And Cyclizing) (EC 4.2.1.52), no gene assigned.

L-leucine degradation I
- NAD + CoA + 4MOP <=> Isovaleryl-CoA + NADH + CO2 in the cytosol. 4-Methyl-2-Oxopentanoate:Nad+ Oxidoreductase (Coa-Mehtylpropanoylating) (EC 1.2.1.25), no gene assigned.

nitrite-dependent anaerobic methane oxidation
- 2 NO <=> O2 + N2 in the cytosol. R09996, no gene assigned.

1,3-propanediol biosynthesis (engineered)
- D-Glucose [extracellular] + H+ [extracellular] <=> D-Glucose [cytosol] + H+ [cytosol]. D-glucose transport in via proton symport, no gene assigned.